Terpenoid backbone biosynthesis in Gardnerella vaginalis ATCC 14018 = JCM 11026
Subsystem of 585528.15 (emmamglass/Gardnerella_Pangenome), a genome-scale metabolic model of Gardnerella vaginalis ATCC 14018 = JCM 11026. It holds 9 reactions and 6 genes.
The model file names no subsystems; reactions are grouped by the subsystem or pathway that their identifiers have in BiGG, VMH, KEGG or MetaCyc, so a group may be only a fragment of its pathway.
The model names genes by KEGG entries, such as gvg:HMPREF0421_21152. These are probably homologs, not this organism's own genes.

reaction | equation | compartment | EC | gene rule | PMID
rxn00829_c: Atp:(R)-5-Diphosphomevalonate Carboxy-Lyase (Adding Atp; Isopentenyl-Diphosphate-Forming) | 5-diphosphomevalonate + ATP → Isopentenyldiphosphate + ADP + Phosphate + CO2 | cytosol | 4.1.1.33 | gvg:HMPREF0421_21152 | -
rxn19936_c: Isopentenylpyrophosphate Isomerase | Isopentenyldiphosphate ⇌ DMAPP | cytosol | 5.3.3.2 | gvg:HMPREF0421_21151 | -
rxn38135_c: (2E,6E)-farnesyl diphosphate synthetase | Isopentenyldiphosphate + DMAPP → PPi + H+ + Geranyldiphosphate | cytosol | 2.5.1.1 | gvg:HMPREF0421_20604 | -
rxn38104_c: (2E,6E)-farnesyl diphosphate synthase | Geranyldiphosphate + Isopentenyldiphosphate → Farnesyldiphosphate + PPi + H+ | cytosol | 2.5.1.10 | gvg:HMPREF0421_20604 | -
rxn38099_c: Trans,Trans-Farnesyl-Diphosphate:Isopentenyl-Diphosphate Farnesyltranstransferase | Isopentenyldiphosphate + Farnesyldiphosphate → Geranylgeranyl diphosphate + PPi + H+ | cytosol | 2.5.1.29 | gvg:HMPREF0421_20604 | -
rxn32376_c: Di-Trans,Poly-Cis-Decaprenyl-Diphosphate:Isopentenyl-Diphosphate | trans,trans,cis-Geranylgeranyl diphosphate + 7 Isopentenyldiphosphate → 7 PPi + 7 H+ + Bactoprenyl diphosphate | cytosol | 2.5.1.31 | gvg:HMPREF0421_20508 | -
rxn26481_c: (E)-4-hydroxy-3-methylbut-2-en-1-yl diphosphate reductase | 1-Hydroxy-2-methyl-2-butenyl 4-diphosphate + NADH + H+ → H2O + NAD + DMAPP | cytosol | 1.17.1.2 | tfr:BR63_04245 | -
rxn19956_c: (E)-4-hydroxy-3-methylbut-2-en-1-yl diphosphate reductase | NADPH + H+ + 1-Hydroxy-2-methyl-2-butenyl 4-diphosphate → H2O + NADP + Isopentenyldiphosphate | cytosol | 1.17.1.2 | tfr:BR63_04245 | -
rxn37685_c: Hydroxymethylglutaryl-Coa Reductase | 2 NAD + CoA + Mevalonic acid ⇌ 2 NADH + 2 H+ + HMG-CoA | cytosol | 1.1.1.88 | gvg:HMPREF0421_21108 | -